iGC535_Pyruvate (cristalzucsd/Nitrosomonaseuropaea): Folate Metabolism
Organism: an organism or community that the file does not name
10 reactions and 13 genes.
The model file names no subsystems; reactions are grouped by the subsystem or pathway that their identifiers have in BiGG, VMH, KEGG or MetaCyc, so a group may be only a fragment of its pathway.

- Folate + NADPH => 7,8-Dihydrofolate + NADP+ in the cytosol. Folate reductase (EC 1.5.1.3), encoded by ALW85_RS02990.
- ATP + Formate + 5,6,7,8-Tetrahydrofolate => 10-Formyltetrahydrofolate + ADP + Phosphate in the cytosol. Formate-tetrahydrofolate ligase (EC 6.3.4.3), encoded by ALW85_RS01910.
- H2O + 5,10-Methenyltetrahydrofolate <=> 10-Formyltetrahydrofolate + H+ in the cytosol. Methenyltetrahydrofolate cyclohydrolase (EC 1.5.1.15, 3.5.4.9), encoded by ALW85_RS01910.
- Glycine + NAD+ + 5,6,7,8-Tetrahydrofolate => CO2 + 5,10-Methylenetetrahydrofolate + NADH + Ammonium in the cytosol. Glycine Cleavage System (EC 1.4.4.2, 1.8.1.4, 2.1.2.10), encoded by ALW85_RS04040 or ALW85_RS11260 or ALW85_RS12095 or (ALW85_RS03200 and ALW85_RS03205) or ALW85_RS03210.
- 5,10-Methylenetetrahydrofolate + NADP+ <=> 5,10-Methenyltetrahydrofolate + NADPH in the cytosol. Methylenetetrahydrofolate dehydrogenase (NADP) (EC 1.5.1.5), encoded by ALW85_RS01910.
- H2O + 5,10-Methenyltetrahydrofolate => 5-Formyltetrahydrofolate + H+ in the cytosol. Tetrahydrofolate aminomethyltransferase (EC 2.1.2.10), encoded by ALW85_RS03190.
- 2 H+ + 5,10-Methylenetetrahydrofolate + NADH => 5-Methyltetrahydrofolate + NAD+ in the cytosol. 5,10-methylenetetrahydrofolate reductase (NADH) (EC 1.5.1.20), encoded by ALW85_RS03460.
- 2 Amino 4 hydroxy 6 hydroxymethyl 7 8 dihydropteridine + ATP => 2 Amino 4 hydroxy 6 hydroxymethyl 7 8 dihydropteridine diphosphate + AMP + H+ in the cytosol. 2-amino-4-hydroxy-6-hydroxymethyldihydropteridine diphosphokinase, encoded by ALW85_RS00400.
- ATP + L-Glutamate + 5,6,7,8-Tetrahydrofolate <=> ADP + H+ + Phosphate + Tetrahydrofolyl Glu 2 in the cytosol. TetrahydrofolateL glutamate gamma ligase  ADP forming (EC 6.3.2.17), encoded by ALW85_RS03635.
- Glycolaldehyde + H2O + NAD+ => Glycolate + 2 H+ + NADH in the cytosol. Glycolaldehyde dehydrogenase (EC 1.2.1.21), encoded by ALW85_RS10410.